iML1515_TRBA (SchubertP/DeleteriousGenes): type IV lipoteichoic acid biosynthesis (S. pneumoniae)
Organism: Escherichia coli str. K-12 substr. MG1655
1 reaction.
The model file names no subsystems; reactions are grouped by the subsystem or pathway that their identifiers have in BiGG, VMH, KEGG or MetaCyc, so a group may be only a fragment of its pathway.

Boundary reactions, extracellular space, leaves the system: Choline.